Organism: Methylobacterium radiotolerans JCM 2831
Category: Metabolite Pathway / Metabolic
Propagated by homology from SMP0001901

## Description
Pseudouridine is phosphorylated by interacting with atp and a psuK resulting in the release of an ADP, a hydrogen ion and a pseudouridine 5'-phosphate. The latter compound then reacts with water through a pseudouridine 5'-phosphate glycosidase resulting in the release of a uracil and D-ribofuranose 5-phosphate

Pathway: Purine Degradation (SMP0465240)